SRR9205994.asm1 (Gibbons-Lab/2021_microbiome_course_data): genome-scale metabolic model of an organism or community that the file does not name
File SRR9205994.asm1.xml.gz in the GitHub repository Gibbons-Lab/2021_microbiome_course_data.
Description: This model was built with CarveMe version 1.5.1

The model has 2201 reactions, 1381 metabolites and 544 genes. Metabolites by compartment: cytosol 959, periplasm 214, extracellular space 208.
The model file names no subsystems; reactions are grouped by the subsystem or pathway that their identifiers have in BiGG, VMH, KEGG or MetaCyc, so a group may be only a fragment of its pathway.

Subsystems (reactions, genes):
- Exchange and demand reactions: 202, 0
- Transport, Inner Membrane: 168, 61
- Transport: 146, 72
- Cofactor and Prosthetic Group Biosynthesis: 124, 103
- Glycerophospholipid metabolism: 110, 12
- Alternate Carbon Metabolism: 98, 63
- Nucleotide Salvage Pathway: 85, 35
- PHAs Metabolism: 75, 2
- Transport, Outer Membrane Porin: 64, 5
- Inorganic Ion Transport and Metabolism: 48, 44
- Reactions with no subsystem: 46, 27
- Cell Envelope Biosynthesis: 43, 22
- Arginine and proline metabolism: 39, 22
- Transport, extracellular: 38, 20
- Amino Acid Metabolism: 37, 23
- Purine and Pyrimidine Biosynthesis: 28, 28
- Glycolysis / Gluconeogenesis: 28, 36
- Transport, Outer Membrane: 27, 4
- Membrane Lipid Metabolism: 27, 6
- Methionine Metabolism: 27, 18
- Oxidative Phosphorylation: 27, 32
- Murein Recycling: 25, 11
- Tyrosine, Tryptophan, and Phenylalanine Metabolism: 24, 24
- Valine, leucine, and isoleucine metabolism: 20, 16
- Amino acids and related molecules: 20, 11
- Cofactor and Prosthetic Group Metabolism: 20, 18
- Fatty Acid Metabolism: 18, 5
- Cysteine Metabolism: 17, 17
- Citric Acid Cycle: 16, 17
- Threonine and Lysine Metabolism: 16, 16
- Folate Metabolism: 15, 15
- Transport, solvent extrusion: 15, 8
- Pyruvate metabolism: 14, 17
- Histidine metabolism: 14, 16
- Butanoate metabolism: 13, 11
- Nitrogen metabolism: 13, 11
- Nucleotide Metabolism: 12, 9
- Pentose phosphate pathway: 12, 11
- Glycine and Serine Metabolism: 11, 11
- Murein Biosynthesis: 11, 8
- ATP-driven transport: 11, 8
- Xenobiotic tolerance: 11, 4
- Carbohydrate Metabolism: 9, 5
- Fructose and mannose metabolism: 8, 8
- Valine, leucine and isoleucine degradation: 8, 6
- Glycine, serine and threonine metabolism: 8, 10
- Lysine metabolism: 8, 5
- Polyprenyl Metabolism: 8, 3
- Metabolite Repair: 8, 1
- Lipid Metabolism: 7, 4
- Transport, ABC system: 7, 12
- Alternate Carbon, Levulinate Metabolism: 7, 1
- Vitamins and Cofactor Biosynthesis: 7, 7
- Purine metabolism: 7, 4
- Lysine biosynthesis: 6, 4
- Energy Production and Conversion: 6, 5
- Selenoamino acid metabolism: 6, 5
- Carbohydrates and related molecules: 6, 5
- Alternate Carbon and Nitrogen source, Amines and Polyamines Metabolism: 6, 0
- Starch and sucrose metabolism: 6, 4
- Folate biosynthesis: 6, 4
- Terpenoid backbone biosynthesis: 6, 4
- Iron uptake and metabolism: 6, 4
- Glutamate metabolism: 6, 10
- Central Metabolism: 5, 8
- Aromatic Compounds Degradation, B Ketoadipate pathway: 5, 0
- Secondary transporters: 5, 1
- Alanine and Aspartate Metabolism: 5, 9
- Aromatic Compound degradation: 5, 2
- 4 hydroxyphenylacetate catabolism: 5, 1
- Fatty acid activation: 5, 2
- Anaplerotic Reactions: 5, 5
- Nucleotides and nucleic acids: 4, 4
- Glyoxylate Metabolism: 4, 3
- Methylglyoxal Metabolism: 4, 9
- Nucleotides: 4, 3
- TCA cycle: 4, 5
- Sulfur metabolism: 4, 2
- Phenylalanine, tyrosine and tryptophan biosynthesis: 4, 3
- Heavy Metal Tolerance: 4, 1
- Galactose metabolism: 4, 4
- Glyoxylate and dicarboxylate metabolism: 4, 6
- Sterol Biosynthesis: 4, 1
- Fatty acid synthesis: 4, 6
- Amino acid metabolism: Valine, Leucine and Isoleucine biosynthesis: 3, 4
- Riboflavin metabolism: 3, 5
- Transport of unknown mechanism: 3, 0
- Thiamine metabolism: 3, 2
- Vitamin B12 and protoheme metabolism: 3, 1
- Cell Envelope Biosynthesis, Cellulose Metabolism: 3, 0
- Redox Metabolism: 3, 3
- Energy Metabolism: 3, 9
- Alternate Carbon and Nitrogen source, D Amino acids Metabolism: 3, 1
- One carbon pool by folate: 3, 6
- Pyrimidine catabolism: 3, 1
- Lipids: 3, 7
- Channel-type facilitator: 3, 3
- Inositol phosphate metabolism: 3, 1
- Vitamin B6 metabolism: 3, 2
- Pantothenate and CoA biosynthesis: 2, 2
- Ubiquinone and other terpenoid-quinone biosynthesis: 2, 2
- Alanine, aspartate and glutamate metabolism: 2, 3
- Benzoate degradation: 2, 1
- Fatty Acid Degradation: 2, 2
- Phosphonate and phosphinate metabolism: 2, 1
- Coenzymes and prosthetic groups: 2, 2
- Arabinogalactan biosynthesis: 2, 1
- Other Amino Acid Metabolism: 2, 2
- beta-Alanine metabolism: 2, 2
- Nicotinate and nicotinamide metabolism: 2, 1
- ROS Detoxification: 2, 2
- Pyrimidine metabolism: 2, 2
- Cholesterol metabolism: 2, 3
- Mannan Metabolism: 2, 1
- Lysine degradation: 2, 1
- Calvin cycle/Pentose phosphate pathway: 2, 0
- Tyrosine metabolism: 2, 1
- Respiratory chain: 2, 12
- Cell Wall/Membrane/Envelope Metabolism: 2, 2
- Mannitol Metabolism: 2, 1
- Biomass and maintenance functions: 2, 2
- Tryptophan metabolism: 2, 4
- Aromatic Acid Breakdown: 2, 1
- Gluconeogenesis: 2, 3
- Inorganic polyphosphates metabolism: 2, 1
- Aminosugar metabolism: 2, 2
- 1 2 Propanediol Catabolism: 1, 0
- Cofactor and Prosthetic Group Biosynthesis, Thiamine Metabolism: 1, 0
- PHB byosynthesis: 1, 1
- Alternate Carbon, Butanediol Metabolism: 1, 3
- Vitamins & Cofactor Biosynthesis: 1, 1
- Amino acid metabolism: Cysteine and Methionine metabolism: 1, 1
- IMP Biosynthesis: 1, 1
- Stickland Reaction: 1, 2
- Glycerolipid metabolism: 1, 4
- Ubiquinone Biosynthesis: 1, 1
- Cofactor and Prosthetic Group Biosynthesis, Pantothenate and CoA Biosynthesis: 1, 1
- Pentose and glucuronate interconversions: 1, 1
- Other function: 1, 1
- Membrane bioenergetics: 1, 3
- Alternate Carbon and Nitrogen source, Ectoine Metabolism: 1, 1
- UTP/CTP de novo Synthesis: 1, 1
- Pyrimidine Biosynthesis: 1, 1
- Alternate Carbon, Ascorbate and Aldarate Metabolism: 1, 1
- Methionine Salvage: 1, 0
- Methane metabolism: 1, 2
- Putative Transporters: 1, 1
- Glutathione metabolism: 1, 1
- Hydrogen production: 1, 2
- Phenylacetyl-CoA pathway: 1, 1
- Teichoic acid biosynthesis: 1, 1
- Sulfite metabolism: 1, 0
- Citrate cycle (TCA cycle): 1, 1
- Fatty acid elongation: 1, 6
- Cofactor biosynthesis: Folate biosynthesis: 1, 2
- Oxidoreduction of electron transfer metabolites: 1, 2
- NAD Metabolism: 1, 1
- Other: 1, 0
- Nitrite metabolism: 1, 1
- Porphyrin and chlorophyll metabolism: 1, 1
- Phenylalanine metabolism: 1, 0
- Aromatic Compounds Degradation, Phenylacetyl CoA Catabolom: 1, 0
- Glyoxylate Biosynthesis: 1, 0
- Propanoate metabolism: 1, 1
- CoA Biosynthesis: 1, 2
- Purine metabolism (De novo): 1, 1
- Translation: 1, 1
- Pyridoxine Metabolism: 1, 1
- PEP-dependent transporter: 1, 1
- Phosphate and sulfur: 1, 2
- Sulfur Cysteine and methionine metabolism: 1, 1
- Thiamin Biosynthesis: 1, 1
- Amino sugar and nucleotide sugar metabolism: 1, 1

Biomass reaction Biomass reaction: 0.000223 10-Formyltetrahydrofolate + 0.513689 L-Alanine + 0.000223 S-Adenosyl-L-methionine + 0.295792 L-Arginine + 0.241055 L-Asparagine + 0.241055 L-Aspartate + 54.1248 ATP + 0.005205 Calcium + 0.005205 Chloride + 0.000576 Coenzyme A + 0.0001 Co2+ + 0.133508 CTP + 0.000709 Copper + 0.09158 L-Cysteine + 0.026166 DATP + 0.027017 DCTP + 0.027017 DGTP + 0.026166 DTTP + 0.000223 Flavin adenine dinucleotide oxidized + 0.006715 Fe2+ + 0.007808 Iron (Fe3+) + 0.26316 L-Glutamine + 0.26316 L-Glutamate + 0.612638 Glycine + 0.215096 GTP + 48.6015 H2O + 0.094738 L-Histidine + 0.290529 L-Isoleucine + 0.195193 Potassium + 0.450531 L-Leucine + 0.343161 L-Lysine + 0.153686 L-Methionine + 0.008675 Magnesium + 0.000223 5,10-Methylenetetrahydrofolate + 0.000691 Manganese + 0.0001 Menaquinol 8 + 0.001831 Nicotinamide adenine dinucleotide + 0.000447 Nicotinamide adenine dinucleotide phosphate + 0.185265 L-Phenylalanine + 0.221055 L-Proline + 0.000223 Pyridoxal 5'-phosphate + 0.000223 Riboflavin C17H20N4O6 + 0.215792 L-Serine + 0.004338 Sulfate + 0.000223 5,6,7,8-Tetrahydrofolate + 0.000223 Thiamine diphosphate + 0.253687 L-Threonine + 0.056843 L-Tryptophan + 0.137896 L-Tyrosine + 0.1 Undecaprenyl-diphospho-N-acetylmuramoyl-(N-acetylglucosamine)-L-ala-D-glu-meso-2,6-diaminopimeloyl-D-ala-D-ala + 0.144104 UTP + 0.423162 L-Valine + 0.000341 Zinc => 53.95 ADP + 53.95 H+ + 53.9457 Phosphate + 0.773903 Diphosphate